MegaModel for ASV01281;seqs=8341;samples=151 from 1 members (ModelSEED/MicrobiomeNotebooks): Lysine metabolism
Organism: Eubacterium ventriosum ATCC 27560
4 reactions and 4 genes.
The model file names no subsystems; reactions are grouped by the subsystem or pathway that their identifiers have in BiGG, VMH, KEGG or MetaCyc, so a group may be only a fragment of its pathway.

1. L,L-diaminopimelate aminotransferase, EC 2.6.1.83
   LL-2,6-Diaminoheptanedioate + 2-Oxoglutarate ⇌ L-glutamate + H2O + 2,3,4,5-Tetrahydrodipicolinate + H+  (cytosol)
   Genes: 411463.4.peg.561

2. 4-hydroxy-tetrahydrodipicolinate reductase
   4-hydroxy-tetrahydrodipicolinate + H+ + NADH ⇌ H2O + NAD+ + 2,3,4,5-Tetrahydrodipicolinate  (cytosol)
   Genes: 411463.4.997.peg

3. 4-hydroxy-tetrahydrodipicolinate synthase
   L-Aspartate 4-semialdehyde + Pyruvate ⇌ 4-hydroxy-tetrahydrodipicolinate + H2O + H+  (cytosol)
   Genes: 411463.4.996.peg

4. L-2-Amino-6-oxopimelate conversion to 2,3,4,5-Tetrahydrodipicolinate (spontaneous)
   L-2-Amino-6-oxopimelate → H2O + H+ + 2,3,4,5-Tetrahydrodipicolinate  (cytosol)
   Genes: 411463.4.561_12.peg

Genes: 411463.4.peg.561, 411463.4.997.peg, 411463.4.996.peg, 411463.4.561_12.peg